Organism: Homo sapiens

Pathways:
De Novo Triacylglycerol Biosynthesis TG(20:0/a-25:0/i-24:0) (SMP34069); De Novo Triacylglycerol Biosynthesis TG(20:0/i-12:0/10:0) (SMP34070); De Novo Triacylglycerol Biosynthesis TG(20:0/i-12:0/12:0) (SMP34071); De Novo Triacylglycerol Biosynthesis TG(20:0/i-12:0/13:0) (SMP34072); De Novo Triacylglycerol Biosynthesis TG(20:0/i-12:0/14:0) (SMP34073); De Novo Triacylglycerol Biosynthesis TG(20:0/i-12:0/15:0) (SMP34074); De Novo Triacylglycerol Biosynthesis TG(20:0/i-12:0/16:0) (SMP34075); De Novo Triacylglycerol Biosynthesis TG(20:0/i-12:0/17:0) (SMP34076); De Novo Triacylglycerol Biosynthesis TG(20:0/i-12:0/18:0) (SMP34077); De Novo Triacylglycerol Biosynthesis TG(20:0/i-12:0/19:0) (SMP34078); De Novo Triacylglycerol Biosynthesis TG(20:0/i-12:0/21:0) (SMP34079); De Novo Triacylglycerol Biosynthesis TG(20:0/i-12:0/22:0) (SMP34080); De Novo Triacylglycerol Biosynthesis TG(20:0/i-12:0/8:0) (SMP34081); De Novo Triacylglycerol Biosynthesis TG(20:0/i-12:0/a-13:0) (SMP34082); De Novo Triacylglycerol Biosynthesis TG(20:0/i-12:0/a-15:0) (SMP34083); De Novo Triacylglycerol Biosynthesis TG(20:0/i-12:0/a-17:0) (SMP34084); De Novo Triacylglycerol Biosynthesis TG(20:0/i-12:0/a-21:0) (SMP34085); De Novo Triacylglycerol Biosynthesis TG(20:0/i-12:0/a-25:0) (SMP34086); De Novo Triacylglycerol Biosynthesis TG(20:0/i-12:0/i-12:0) (SMP34087); De Novo Triacylglycerol Biosynthesis TG(20:0/i-12:0/i-13:0) (SMP34088); De Novo Triacylglycerol Biosynthesis TG(20:0/i-12:0/i-14:0) (SMP34089); De Novo Triacylglycerol Biosynthesis TG(20:0/i-12:0/i-15:0) (SMP34090); De Novo Triacylglycerol Biosynthesis TG(20:0/i-12:0/i-16:0) (SMP34091); De Novo Triacylglycerol Biosynthesis TG(20:0/i-12:0/i-17:0) (SMP34092); De Novo Triacylglycerol Biosynthesis TG(20:0/i-12:0/i-18:0) (SMP34093); De Novo Triacylglycerol Biosynthesis TG(20:0/i-12:0/i-19:0) (SMP34094); De Novo Triacylglycerol Biosynthesis TG(20:0/i-12:0/i-20:0) (SMP34095); De Novo Triacylglycerol Biosynthesis TG(20:0/i-12:0/i-21:0) (SMP34096); De Novo Triacylglycerol Biosynthesis TG(20:0/i-12:0/i-22:0) (SMP34097); De Novo Triacylglycerol Biosynthesis TG(20:0/i-12:0/i-24:0) (SMP34098); De Novo Triacylglycerol Biosynthesis TG(20:0/i-13:0/10:0) (SMP34099); De Novo Triacylglycerol Biosynthesis TG(20:0/i-13:0/12:0) (SMP34100); De Novo Triacylglycerol Biosynthesis TG(20:0/i-13:0/13:0) (SMP34101); De Novo Triacylglycerol Biosynthesis TG(20:0/i-13:0/14:0) (SMP34102); De Novo Triacylglycerol Biosynthesis TG(20:0/i-13:0/15:0) (SMP34103); De Novo Triacylglycerol Biosynthesis TG(20:0/i-13:0/16:0) (SMP34104); De Novo Triacylglycerol Biosynthesis TG(20:0/i-13:0/17:0) (SMP34105); De Novo Triacylglycerol Biosynthesis TG(20:0/i-13:0/18:0) (SMP34106); De Novo Triacylglycerol Biosynthesis TG(20:0/i-13:0/19:0) (SMP34107); De Novo Triacylglycerol Biosynthesis TG(20:0/i-13:0/21:0) (SMP34108); De Novo Triacylglycerol Biosynthesis TG(20:0/i-13:0/22:0) (SMP34109); De Novo Triacylglycerol Biosynthesis TG(20:0/i-13:0/8:0) (SMP34110); De Novo Triacylglycerol Biosynthesis TG(20:0/i-13:0/a-13:0) (SMP34111); De Novo Triacylglycerol Biosynthesis TG(20:0/i-13:0/a-15:0) (SMP34112); De Novo Triacylglycerol Biosynthesis TG(20:0/i-13:0/a-17:0) (SMP34113); De Novo Triacylglycerol Biosynthesis TG(20:0/i-13:0/a-21:0) (SMP34114); De Novo Triacylglycerol Biosynthesis TG(20:0/i-13:0/a-25:0) (SMP34115); De Novo Triacylglycerol Biosynthesis TG(20:0/i-13:0/i-12:0) (SMP34116); De Novo Triacylglycerol Biosynthesis TG(20:0/i-13:0/i-13:0) (SMP34117); De Novo Triacylglycerol Biosynthesis TG(20:0/i-13:0/i-14:0) (SMP34118); De Novo Triacylglycerol Biosynthesis TG(20:0/i-13:0/i-15:0) (SMP34119); De Novo Triacylglycerol Biosynthesis TG(20:0/i-13:0/i-16:0) (SMP34120); De Novo Triacylglycerol Biosynthesis TG(20:0/i-13:0/i-17:0) (SMP34121); De Novo Triacylglycerol Biosynthesis TG(20:0/i-13:0/i-18:0) (SMP34122); De Novo Triacylglycerol Biosynthesis TG(20:0/i-13:0/i-19:0) (SMP34123); De Novo Triacylglycerol Biosynthesis TG(20:0/i-13:0/i-20:0) (SMP34124); De Novo Triacylglycerol Biosynthesis TG(20:0/i-13:0/i-21:0) (SMP34125); De Novo Triacylglycerol Biosynthesis TG(20:0/i-13:0/i-22:0) (SMP34126); De Novo Triacylglycerol Biosynthesis TG(20:0/i-13:0/i-24:0) (SMP34127); De Novo Triacylglycerol Biosynthesis TG(20:0/i-14:0/10:0) (SMP34128); De Novo Triacylglycerol Biosynthesis TG(20:0/i-14:0/12:0) (SMP34129); De Novo Triacylglycerol Biosynthesis TG(20:0/i-14:0/13:0) (SMP34130); De Novo Triacylglycerol Biosynthesis TG(20:0/i-14:0/14:0) (SMP34131); De Novo Triacylglycerol Biosynthesis TG(20:0/i-14:0/15:0) (SMP34132); De Novo Triacylglycerol Biosynthesis TG(20:0/i-14:0/16:0) (SMP34133); De Novo Triacylglycerol Biosynthesis TG(20:0/i-14:0/17:0) (SMP34134); De Novo Triacylglycerol Biosynthesis TG(20:0/i-14:0/18:0) (SMP34135); De Novo Triacylglycerol Biosynthesis TG(20:0/i-14:0/19:0) (SMP34136); De Novo Triacylglycerol Biosynthesis TG(20:0/i-14:0/21:0) (SMP34137); De Novo Triacylglycerol Biosynthesis TG(20:0/i-14:0/22:0) (SMP34138); De Novo Triacylglycerol Biosynthesis TG(20:0/i-14:0/8:0) (SMP34139); De Novo Triacylglycerol Biosynthesis TG(20:0/i-14:0/a-13:0) (SMP34140); De Novo Triacylglycerol Biosynthesis TG(20:0/i-14:0/a-15:0) (SMP34141); De Novo Triacylglycerol Biosynthesis TG(20:0/i-14:0/a-17:0) (SMP34142); De Novo Triacylglycerol Biosynthesis TG(20:0/i-14:0/a-21:0) (SMP34143); De Novo Triacylglycerol Biosynthesis TG(20:0/i-14:0/a-25:0) (SMP34144); De Novo Triacylglycerol Biosynthesis TG(20:0/i-14:0/i-12:0) (SMP34145); De Novo Triacylglycerol Biosynthesis TG(20:0/i-14:0/i-13:0) (SMP34146); De Novo Triacylglycerol Biosynthesis TG(20:0/i-14:0/i-14:0) (SMP34147); De Novo Triacylglycerol Biosynthesis TG(20:0/i-14:0/i-15:0) (SMP34148); De Novo Triacylglycerol Biosynthesis TG(20:0/i-14:0/i-16:0) (SMP34149); De Novo Triacylglycerol Biosynthesis TG(20:0/i-14:0/i-17:0) (SMP34150); De Novo Triacylglycerol Biosynthesis TG(20:0/i-14:0/i-18:0) (SMP34151); De Novo Triacylglycerol Biosynthesis TG(20:0/i-14:0/i-19:0) (SMP34152); De Novo Triacylglycerol Biosynthesis TG(20:0/i-14:0/i-20:0) (SMP34153); De Novo Triacylglycerol Biosynthesis TG(20:0/i-14:0/i-21:0) (SMP34154); De Novo Triacylglycerol Biosynthesis TG(20:0/i-14:0/i-22:0) (SMP34155); De Novo Triacylglycerol Biosynthesis TG(20:0/i-14:0/i-24:0) (SMP34156); De Novo Triacylglycerol Biosynthesis TG(20:0/i-15:0/10:0) (SMP34157); De Novo Triacylglycerol Biosynthesis TG(20:0/i-15:0/12:0) (SMP34158); De Novo Triacylglycerol Biosynthesis TG(20:0/i-15:0/13:0) (SMP34159); De Novo Triacylglycerol Biosynthesis TG(20:0/i-15:0/14:0) (SMP34160); De Novo Triacylglycerol Biosynthesis TG(20:0/i-15:0/15:0) (SMP34161); De Novo Triacylglycerol Biosynthesis TG(20:0/i-15:0/16:0) (SMP34162); De Novo Triacylglycerol Biosynthesis TG(20:0/i-15:0/17:0) (SMP34163); De Novo Triacylglycerol Biosynthesis TG(20:0/i-15:0/18:0) (SMP34164); De Novo Triacylglycerol Biosynthesis TG(20:0/i-15:0/19:0) (SMP34165); De Novo Triacylglycerol Biosynthesis TG(20:0/i-15:0/21:0) (SMP34166); De Novo Triacylglycerol Biosynthesis TG(20:0/i-15:0/22:0) (SMP34167); De Novo Triacylglycerol Biosynthesis TG(20:0/i-15:0/8:0) (SMP34168); De Novo Triacylglycerol Biosynthesis TG(20:0/i-15:0/a-13:0) (SMP34169); De Novo Triacylglycerol Biosynthesis TG(20:0/i-15:0/a-15:0) (SMP34170); De Novo Triacylglycerol Biosynthesis TG(20:0/i-15:0/a-17:0) (SMP34171); De Novo Triacylglycerol Biosynthesis TG(20:0/i-15:0/a-21:0) (SMP34172); De Novo Triacylglycerol Biosynthesis TG(20:0/i-15:0/a-25:0) (SMP34173); De Novo Triacylglycerol Biosynthesis TG(20:0/i-15:0/i-12:0) (SMP34174); De Novo Triacylglycerol Biosynthesis TG(20:0/i-15:0/i-13:0) (SMP34175); De Novo Triacylglycerol Biosynthesis TG(20:0/i-15:0/i-14:0) (SMP34176); De Novo Triacylglycerol Biosynthesis TG(20:0/i-15:0/i-15:0) (SMP34177); De Novo Triacylglycerol Biosynthesis TG(20:0/i-15:0/i-16:0) (SMP34178); De Novo Triacylglycerol Biosynthesis TG(20:0/i-15:0/i-17:0) (SMP34179); De Novo Triacylglycerol Biosynthesis TG(20:0/i-15:0/i-18:0) (SMP34180); De Novo Triacylglycerol Biosynthesis TG(20:0/i-15:0/i-19:0) (SMP34181); De Novo Triacylglycerol Biosynthesis TG(20:0/i-15:0/i-20:0) (SMP34182); De Novo Triacylglycerol Biosynthesis TG(20:0/i-15:0/i-21:0) (SMP34183); De Novo Triacylglycerol Biosynthesis TG(20:0/i-15:0/i-22:0) (SMP34184); De Novo Triacylglycerol Biosynthesis TG(20:0/i-15:0/i-24:0) (SMP34185); De Novo Triacylglycerol Biosynthesis TG(20:0/i-16:0/10:0) (SMP34186); De Novo Triacylglycerol Biosynthesis TG(20:0/i-16:0/12:0) (SMP34187); De Novo Triacylglycerol Biosynthesis TG(20:0/i-16:0/13:0) (SMP34188); De Novo Triacylglycerol Biosynthesis TG(20:0/i-16:0/14:0) (SMP34189); De Novo Triacylglycerol Biosynthesis TG(20:0/i-16:0/15:0) (SMP34190); De Novo Triacylglycerol Biosynthesis TG(20:0/i-16:0/16:0) (SMP34191); De Novo Triacylglycerol Biosynthesis TG(20:0/i-16:0/17:0) (SMP34192); De Novo Triacylglycerol Biosynthesis TG(20:0/i-16:0/18:0) (SMP34193); De Novo Triacylglycerol Biosynthesis TG(20:0/i-16:0/19:0) (SMP34194); De Novo Triacylglycerol Biosynthesis TG(20:0/i-16:0/21:0) (SMP34195); De Novo Triacylglycerol Biosynthesis TG(20:0/i-16:0/22:0) (SMP34196); De Novo Triacylglycerol Biosynthesis TG(20:0/i-16:0/8:0) (SMP34197); De Novo Triacylglycerol Biosynthesis TG(20:0/i-16:0/a-13:0) (SMP34198); De Novo Triacylglycerol Biosynthesis TG(20:0/i-16:0/a-15:0) (SMP34199); De Novo Triacylglycerol Biosynthesis TG(20:0/i-16:0/a-17:0) (SMP34200); De Novo Triacylglycerol Biosynthesis TG(20:0/i-16:0/a-21:0) (SMP34201); De Novo Triacylglycerol Biosynthesis TG(20:0/i-16:0/a-25:0) (SMP34202); De Novo Triacylglycerol Biosynthesis TG(20:0/i-16:0/i-12:0) (SMP34203); De Novo Triacylglycerol Biosynthesis TG(20:0/i-16:0/i-13:0) (SMP34204); De Novo Triacylglycerol Biosynthesis TG(20:0/i-16:0/i-14:0) (SMP34205); De Novo Triacylglycerol Biosynthesis TG(20:0/i-16:0/i-15:0) (SMP34206); De Novo Triacylglycerol Biosynthesis TG(20:0/i-16:0/i-16:0) (SMP34207); De Novo Triacylglycerol Biosynthesis TG(20:0/i-16:0/i-17:0) (SMP34208); De Novo Triacylglycerol Biosynthesis TG(20:0/i-16:0/i-18:0) (SMP34209); De Novo Triacylglycerol Biosynthesis TG(20:0/i-16:0/i-19:0) (SMP34210); De Novo Triacylglycerol Biosynthesis TG(20:0/i-16:0/i-20:0) (SMP34211); De Novo Triacylglycerol Biosynthesis TG(20:0/i-16:0/i-21:0) (SMP34212); De Novo Triacylglycerol Biosynthesis TG(20:0/i-16:0/i-22:0) (SMP34213); De Novo Triacylglycerol Biosynthesis TG(20:0/i-16:0/i-24:0) (SMP34214); De Novo Triacylglycerol Biosynthesis TG(20:0/i-17:0/10:0) (SMP34215); De Novo Triacylglycerol Biosynthesis TG(20:0/i-17:0/12:0) (SMP34216); De Novo Triacylglycerol Biosynthesis TG(20:0/i-17:0/13:0) (SMP34217); De Novo Triacylglycerol Biosynthesis TG(20:0/i-17:0/14:0) (SMP34218); De Novo Triacylglycerol Biosynthesis TG(20:0/i-17:0/15:0) (SMP34219); De Novo Triacylglycerol Biosynthesis TG(20:0/i-17:0/16:0) (SMP34220); De Novo Triacylglycerol Biosynthesis TG(20:0/i-17:0/17:0) (SMP34221); De Novo Triacylglycerol Biosynthesis TG(20:0/i-17:0/18:0) (SMP34222); De Novo Triacylglycerol Biosynthesis TG(20:0/i-17:0/19:0) (SMP34223); De Novo Triacylglycerol Biosynthesis TG(20:0/i-17:0/21:0) (SMP34224); De Novo Triacylglycerol Biosynthesis TG(20:0/i-17:0/22:0) (SMP34225); De Novo Triacylglycerol Biosynthesis TG(20:0/i-17:0/8:0) (SMP34226); De Novo Triacylglycerol Biosynthesis TG(20:0/i-17:0/a-13:0) (SMP34227); De Novo Triacylglycerol Biosynthesis TG(20:0/i-17:0/a-15:0) (SMP34228); De Novo Triacylglycerol Biosynthesis TG(20:0/i-17:0/a-17:0) (SMP34229); De Novo Triacylglycerol Biosynthesis TG(20:0/i-17:0/a-21:0) (SMP34230); De Novo Triacylglycerol Biosynthesis TG(20:0/i-17:0/a-25:0) (SMP34231); De Novo Triacylglycerol Biosynthesis TG(20:0/i-17:0/i-12:0) (SMP34232); De Novo Triacylglycerol Biosynthesis TG(20:0/i-17:0/i-13:0) (SMP34233); De Novo Triacylglycerol Biosynthesis TG(20:0/i-17:0/i-14:0) (SMP34234); De Novo Triacylglycerol Biosynthesis TG(20:0/i-17:0/i-15:0) (SMP34235); De Novo Triacylglycerol Biosynthesis TG(20:0/i-17:0/i-16:0) (SMP34236); De Novo Triacylglycerol Biosynthesis TG(20:0/i-17:0/i-17:0) (SMP34237); De Novo Triacylglycerol Biosynthesis TG(20:0/i-17:0/i-18:0) (SMP34238); De Novo Triacylglycerol Biosynthesis TG(20:0/i-17:0/i-19:0) (SMP34239); De Novo Triacylglycerol Biosynthesis TG(20:0/i-17:0/i-20:0) (SMP34240); De Novo Triacylglycerol Biosynthesis TG(20:0/i-17:0/i-21:0) (SMP34241); De Novo Triacylglycerol Biosynthesis TG(20:0/i-17:0/i-22:0) (SMP34242); De Novo Triacylglycerol Biosynthesis TG(20:0/i-17:0/i-24:0) (SMP34243); De Novo Triacylglycerol Biosynthesis TG(20:0/i-18:0/10:0) (SMP34244); De Novo Triacylglycerol Biosynthesis TG(20:0/i-18:0/12:0) (SMP34245); De Novo Triacylglycerol Biosynthesis TG(20:0/i-18:0/13:0) (SMP34246); De Novo Triacylglycerol Biosynthesis TG(20:0/i-18:0/14:0) (SMP34247); De Novo Triacylglycerol Biosynthesis TG(20:0/i-18:0/15:0) (SMP34248); De Novo Triacylglycerol Biosynthesis TG(20:0/i-18:0/16:0) (SMP34249); De Novo Triacylglycerol Biosynthesis TG(20:0/i-18:0/17:0) (SMP34250); De Novo Triacylglycerol Biosynthesis TG(20:0/i-18:0/18:0) (SMP34251); De Novo Triacylglycerol Biosynthesis TG(20:0/i-18:0/19:0) (SMP34252); De Novo Triacylglycerol Biosynthesis TG(20:0/i-18:0/21:0) (SMP34253); De Novo Triacylglycerol Biosynthesis TG(20:0/i-18:0/22:0) (SMP34254); De Novo Triacylglycerol Biosynthesis TG(20:0/i-18:0/8:0) (SMP34255); De Novo Triacylglycerol Biosynthesis TG(20:0/i-18:0/a-13:0) (SMP34256); De Novo Triacylglycerol Biosynthesis TG(20:0/i-18:0/a-15:0) (SMP34257); De Novo Triacylglycerol Biosynthesis TG(20:0/i-18:0/a-17:0) (SMP34258); De Novo Triacylglycerol Biosynthesis TG(20:0/i-18:0/a-21:0) (SMP34259); De Novo Triacylglycerol Biosynthesis TG(20:0/i-18:0/a-25:0) (SMP34260); De Novo Triacylglycerol Biosynthesis TG(20:0/i-18:0/i-12:0) (SMP34261); De Novo Triacylglycerol Biosynthesis TG(20:0/i-18:0/i-13:0) (SMP34262); De Novo Triacylglycerol Biosynthesis TG(20:0/i-18:0/i-14:0) (SMP34263); De Novo Triacylglycerol Biosynthesis TG(20:0/i-18:0/i-15:0) (SMP34264); De Novo Triacylglycerol Biosynthesis TG(20:0/i-18:0/i-16:0) (SMP34265); De Novo Triacylglycerol Biosynthesis TG(20:0/i-18:0/i-17:0) (SMP34266); De Novo Triacylglycerol Biosynthesis TG(20:0/i-18:0/i-18:0) (SMP34267); De Novo Triacylglycerol Biosynthesis TG(20:0/i-18:0/i-19:0) (SMP34268); De Novo Triacylglycerol Biosynthesis TG(20:0/i-18:0/i-20:0) (SMP34269); De Novo Triacylglycerol Biosynthesis TG(20:0/i-18:0/i-21:0) (SMP34270); De Novo Triacylglycerol Biosynthesis TG(20:0/i-18:0/i-22:0) (SMP34271); De Novo Triacylglycerol Biosynthesis TG(20:0/i-18:0/i-24:0) (SMP34272); De Novo Triacylglycerol Biosynthesis TG(20:0/i-19:0/10:0) (SMP34273); De Novo Triacylglycerol Biosynthesis TG(20:0/i-19:0/12:0) (SMP34274); De Novo Triacylglycerol Biosynthesis TG(20:0/i-19:0/13:0) (SMP34275); De Novo Triacylglycerol Biosynthesis TG(20:0/i-19:0/14:0) (SMP34276); De Novo Triacylglycerol Biosynthesis TG(20:0/i-19:0/15:0) (SMP34277); De Novo Triacylglycerol Biosynthesis TG(20:0/i-19:0/16:0) (SMP34278); De Novo Triacylglycerol Biosynthesis TG(20:0/i-19:0/17:0) (SMP34279); De Novo Triacylglycerol Biosynthesis TG(20:0/i-19:0/18:0) (SMP34280); De Novo Triacylglycerol Biosynthesis TG(20:0/i-19:0/19:0) (SMP34281); De Novo Triacylglycerol Biosynthesis TG(20:0/i-19:0/21:0) (SMP34282); De Novo Triacylglycerol Biosynthesis TG(20:0/i-19:0/22:0) (SMP34283); De Novo Triacylglycerol Biosynthesis TG(20:0/i-19:0/8:0) (SMP34284); De Novo Triacylglycerol Biosynthesis TG(20:0/i-19:0/a-13:0) (SMP34285); De Novo Triacylglycerol Biosynthesis TG(20:0/i-19:0/a-15:0) (SMP34286); De Novo Triacylglycerol Biosynthesis TG(20:0/i-19:0/a-17:0) (SMP34287); De Novo Triacylglycerol Biosynthesis TG(20:0/i-19:0/a-21:0) (SMP34288); De Novo Triacylglycerol Biosynthesis TG(20:0/i-19:0/a-25:0) (SMP34289); De Novo Triacylglycerol Biosynthesis TG(20:0/i-19:0/i-12:0) (SMP34290); De Novo Triacylglycerol Biosynthesis TG(20:0/i-19:0/i-13:0) (SMP34291); De Novo Triacylglycerol Biosynthesis TG(20:0/i-19:0/i-14:0) (SMP34292); De Novo Triacylglycerol Biosynthesis TG(20:0/i-19:0/i-15:0) (SMP34293); De Novo Triacylglycerol Biosynthesis TG(20:0/i-19:0/i-16:0) (SMP34294); De Novo Triacylglycerol Biosynthesis TG(20:0/i-19:0/i-17:0) (SMP34295); De Novo Triacylglycerol Biosynthesis TG(20:0/i-19:0/i-18:0) (SMP34296); De Novo Triacylglycerol Biosynthesis TG(20:0/i-19:0/i-19:0) (SMP34297); De Novo Triacylglycerol Biosynthesis TG(20:0/i-19:0/i-20:0) (SMP34298); De Novo Triacylglycerol Biosynthesis TG(20:0/i-19:0/i-21:0) (SMP34299); De Novo Triacylglycerol Biosynthesis TG(20:0/i-19:0/i-22:0) (SMP34300); De Novo Triacylglycerol Biosynthesis TG(20:0/i-19:0/i-24:0) (SMP34301); De Novo Triacylglycerol Biosynthesis TG(20:0/i-20:0/10:0) (SMP34302); De Novo Triacylglycerol Biosynthesis TG(20:0/i-20:0/12:0) (SMP34303); De Novo Triacylglycerol Biosynthesis TG(20:0/i-20:0/13:0) (SMP34304); De Novo Triacylglycerol Biosynthesis TG(20:0/i-20:0/14:0) (SMP34305); De Novo Triacylglycerol Biosynthesis TG(20:0/i-20:0/15:0) (SMP34306); De Novo Triacylglycerol Biosynthesis TG(20:0/i-20:0/16:0) (SMP34307); De Novo Triacylglycerol Biosynthesis TG(20:0/i-20:0/17:0) (SMP34308); De Novo Triacylglycerol Biosynthesis TG(20:0/i-20:0/18:0) (SMP34309); De Novo Triacylglycerol Biosynthesis TG(20:0/i-20:0/19:0) (SMP34310); De Novo Triacylglycerol Biosynthesis TG(20:0/i-20:0/21:0) (SMP34311); De Novo Triacylglycerol Biosynthesis TG(20:0/i-20:0/22:0) (SMP34312); De Novo Triacylglycerol Biosynthesis TG(20:0/i-20:0/8:0) (SMP34313); De Novo Triacylglycerol Biosynthesis TG(20:0/i-20:0/a-13:0) (SMP34314); De Novo Triacylglycerol Biosynthesis TG(20:0/i-20:0/a-15:0) (SMP34315); De Novo Triacylglycerol Biosynthesis TG(20:0/i-20:0/a-17:0) (SMP34316); De Novo Triacylglycerol Biosynthesis TG(20:0/i-20:0/a-21:0) (SMP34317); De Novo Triacylglycerol Biosynthesis TG(20:0/i-20:0/a-25:0) (SMP34318); De Novo Triacylglycerol Biosynthesis TG(20:0/i-20:0/i-12:0) (SMP34319); De Novo Triacylglycerol Biosynthesis TG(20:0/i-20:0/i-13:0) (SMP34320); De Novo Triacylglycerol Biosynthesis TG(20:0/i-20:0/i-14:0) (SMP34321); De Novo Triacylglycerol Biosynthesis TG(20:0/i-20:0/i-15:0) (SMP34322); De Novo Triacylglycerol Biosynthesis TG(20:0/i-20:0/i-16:0) (SMP34323); De Novo Triacylglycerol Biosynthesis TG(20:0/i-20:0/i-17:0) (SMP34324); De Novo Triacylglycerol Biosynthesis TG(20:0/i-20:0/i-18:0) (SMP34325); De Novo Triacylglycerol Biosynthesis TG(20:0/i-20:0/i-19:0) (SMP34326); De Novo Triacylglycerol Biosynthesis TG(20:0/i-20:0/i-20:0) (SMP34327); De Novo Triacylglycerol Biosynthesis TG(20:0/i-20:0/i-21:0) (SMP34328); De Novo Triacylglycerol Biosynthesis TG(20:0/i-20:0/i-22:0) (SMP34329); De Novo Triacylglycerol Biosynthesis TG(20:0/i-20:0/i-24:0) (SMP34330); De Novo Triacylglycerol Biosynthesis TG(20:0/i-21:0/10:0) (SMP34331); De Novo Triacylglycerol Biosynthesis TG(20:0/i-21:0/12:0) (SMP34332); De Novo Triacylglycerol Biosynthesis TG(20:0/i-21:0/13:0) (SMP34333); De Novo Triacylglycerol Biosynthesis TG(20:0/i-21:0/14:0) (SMP34334); De Novo Triacylglycerol Biosynthesis TG(20:0/i-21:0/15:0) (SMP34335); De Novo Triacylglycerol Biosynthesis TG(20:0/i-21:0/16:0) (SMP34336); De Novo Triacylglycerol Biosynthesis TG(20:0/i-21:0/17:0) (SMP34337); De Novo Triacylglycerol Biosynthesis TG(20:0/i-21:0/18:0) (SMP34338); De Novo Triacylglycerol Biosynthesis TG(20:0/i-21:0/19:0) (SMP34339); De Novo Triacylglycerol Biosynthesis TG(20:0/i-21:0/21:0) (SMP34340); De Novo Triacylglycerol Biosynthesis TG(20:0/i-21:0/22:0) (SMP34341); De Novo Triacylglycerol Biosynthesis TG(20:0/i-21:0/8:0) (SMP34342); De Novo Triacylglycerol Biosynthesis TG(20:0/i-21:0/a-13:0) (SMP34343); De Novo Triacylglycerol Biosynthesis TG(20:0/i-21:0/a-15:0) (SMP34344); De Novo Triacylglycerol Biosynthesis TG(20:0/i-21:0/a-17:0) (SMP34345); De Novo Triacylglycerol Biosynthesis TG(20:0/i-21:0/a-21:0) (SMP34346); De Novo Triacylglycerol Biosynthesis TG(20:0/i-21:0/a-25:0) (SMP34347); De Novo Triacylglycerol Biosynthesis TG(20:0/i-21:0/i-12:0) (SMP34348); De Novo Triacylglycerol Biosynthesis TG(20:0/i-21:0/i-13:0) (SMP34349); De Novo Triacylglycerol Biosynthesis TG(20:0/i-21:0/i-14:0) (SMP34350); De Novo Triacylglycerol Biosynthesis TG(20:0/i-21:0/i-15:0) (SMP34351); De Novo Triacylglycerol Biosynthesis TG(20:0/i-21:0/i-16:0) (SMP34352); De Novo Triacylglycerol Biosynthesis TG(20:0/i-21:0/i-17:0) (SMP34353); De Novo Triacylglycerol Biosynthesis TG(20:0/i-21:0/i-18:0) (SMP34354); De Novo Triacylglycerol Biosynthesis TG(20:0/i-21:0/i-19:0) (SMP34355); De Novo Triacylglycerol Biosynthesis TG(20:0/i-21:0/i-20:0) (SMP34356); De Novo Triacylglycerol Biosynthesis TG(20:0/i-21:0/i-21:0) (SMP34357); De Novo Triacylglycerol Biosynthesis TG(20:0/i-21:0/i-22:0) (SMP34358); De Novo Triacylglycerol Biosynthesis TG(20:0/i-21:0/i-24:0) (SMP34359); De Novo Triacylglycerol Biosynthesis TG(20:0/i-22:0/10:0) (SMP34360); De Novo Triacylglycerol Biosynthesis TG(20:0/i-22:0/12:0) (SMP34361); De Novo Triacylglycerol Biosynthesis TG(20:0/i-22:0/13:0) (SMP34362); De Novo Triacylglycerol Biosynthesis TG(20:0/i-22:0/14:0) (SMP34363); De Novo Triacylglycerol Biosynthesis TG(20:0/i-22:0/15:0) (SMP34364); De Novo Triacylglycerol Biosynthesis TG(20:0/i-22:0/16:0) (SMP34365); De Novo Triacylglycerol Biosynthesis TG(20:0/i-22:0/17:0) (SMP34366); De Novo Triacylglycerol Biosynthesis TG(20:0/i-22:0/18:0) (SMP34367); De Novo Triacylglycerol Biosynthesis TG(20:0/i-22:0/19:0) (SMP34368); De Novo Triacylglycerol Biosynthesis TG(20:0/i-22:0/21:0) (SMP34369); De Novo Triacylglycerol Biosynthesis TG(20:0/i-22:0/22:0) (SMP34370); De Novo Triacylglycerol Biosynthesis TG(20:0/i-22:0/8:0) (SMP34371); De Novo Triacylglycerol Biosynthesis TG(20:0/i-22:0/a-13:0) (SMP34372); De Novo Triacylglycerol Biosynthesis TG(20:0/i-22:0/a-15:0) (SMP34373); De Novo Triacylglycerol Biosynthesis TG(20:0/i-22:0/a-17:0) (SMP34374); De Novo Triacylglycerol Biosynthesis TG(20:0/i-22:0/a-21:0) (SMP34375); De Novo Triacylglycerol Biosynthesis TG(20:0/i-22:0/a-25:0) (SMP34376); De Novo Triacylglycerol Biosynthesis TG(20:0/i-22:0/i-12:0) (SMP34377); De Novo Triacylglycerol Biosynthesis TG(20:0/i-22:0/i-13:0) (SMP34378); De Novo Triacylglycerol Biosynthesis TG(20:0/i-22:0/i-14:0) (SMP34379); De Novo Triacylglycerol Biosynthesis TG(20:0/i-22:0/i-15:0) (SMP34380); De Novo Triacylglycerol Biosynthesis TG(20:0/i-22:0/i-16:0) (SMP34381); De Novo Triacylglycerol Biosynthesis TG(20:0/i-22:0/i-17:0) (SMP34382); De Novo Triacylglycerol Biosynthesis TG(20:0/i-22:0/i-18:0) (SMP34383); De Novo Triacylglycerol Biosynthesis TG(20:0/i-22:0/i-19:0) (SMP34384); De Novo Triacylglycerol Biosynthesis TG(20:0/i-22:0/i-20:0) (SMP34385); De Novo Triacylglycerol Biosynthesis TG(20:0/i-22:0/i-21:0) (SMP34386); De Novo Triacylglycerol Biosynthesis TG(20:0/i-22:0/i-22:0) (SMP34387); De Novo Triacylglycerol Biosynthesis TG(20:0/i-22:0/i-24:0) (SMP34388)

Protein: Glycerol-3-phosphate acyltransferase 1, mitochondrial (gene GPAM, UniProt Q9HCL2, HMDBP00838, locus 10q25.2); also called GPAT-1 (part 114 of 163)